Organism: Bos taurus
Category: Metabolite Pathway / Metabolic
Propagated by homology from SMP0033375

## Description
A triglyceride (TG, triacylglycerol, TAG, or triacylglyceride) is an ester derived from glycerol and three fatty acids. Triglycerides are the main constituents of body fat in humans and other animals, as well as vegetable fat. They are also present in the blood to enable the bidirectional transference of adipose fat and blood glucose from the liver, and are a major component of human skin oils. (Wikipedia) De novo biosynthesis of triglycerides is also known as the phosphatidic acid pathway, and it is mainly associated with the liver and adipose tissue. All membrane-localized enzymes are coloured dark green in the image. First, dihydroxyacetone phosphate (or glycerone phosphate) from glycolysis is used by the cytosolic enzyme glycerol-3-phosphate dehydrogenase [NAD(+)] to synthesize sn-glycerol 3-phosphate. Second, the mitochondrial outer membrane enzyme glycerol-3-phosphate acyltransferase esterifies an acyl-group to the sn-1 position of sn-glycerol 3-phosphate to form 1-acyl-sn-glycerol 3-phosphate (lysophosphatidic acid or LPA). The next three steps are localized to the endoplasmic reticulum membrane. The enzyme 1-acyl-sn-glycerol-3-phosphate acyltransferase converts LPA into phosphatidic acid (1,2-diacyl-sn-glycerol 3-phosphate) by esterifying an acyl-group to the sn-2 position of the glycerol backbone. Next, magnesium-dependent phosphatidate phosphatase catalyzes the conversion of phosphatidic acid into diacylglycerol. Last, the enzyme diacylglycerol O-acyltransferase synthesizes triacylglycerol from diacylglycerol and a fatty acyl-CoA.

## Reactions among these elements
1. Dihydroxyacetone phosphate + NADH => Glycerol 3-phosphate + NAD; catalyst: Glycerol-3-phosphate dehydrogenase [NAD(+)], cytoplasmic (GPD1)
2. γ-Linolenoyl-CoA + Glycerol 3-phosphate => Coenzyme A + LysoPA(18:3(6Z,9Z,12Z)/0:0); catalyst: Glycerol-3-phosphate acyltransferase (GNPAT)
3. LysoPA(18:3(6Z,9Z,12Z)/0:0) + Tetracosanoyl-CoA   => Coenzyme A + PA(18:3(6Z,9Z,12Z)/24:0); catalyst: 1-Acyl-sn-glycerol-3-phosphate acyltransferase (AGPAT1)
4. PA(18:3(6Z,9Z,12Z)/24:0) + Water => DG(18:3(6Z,9Z,12Z)/24:0/0:0) + Phosphate; catalyst: Phosphatidate phosphatase
5. DG(18:3(6Z,9Z,12Z)/24:0/0:0) + Eicosadienoyl-CoA => TG(18:3(6Z,9Z,12Z)/24:0/20:2(11Z,14Z)) + Coenzyme A; catalyst: Diacylglycerol O-acyltransferase

## Proteins
Glycerol-3-phosphate dehydrogenase [NAD(+)], cytoplasmic (GPD1, Q5EA88)

## Metabolites
Coenzyme A; DG(18:3(6Z,9Z,12Z)/24:0/0:0); Dihydroxyacetone phosphate; Eicosadienoyl-CoA; Glycerol 3-phosphate; Hydrogen Ion; LysoPA(18:3(6Z,9Z,12Z)/0:0); NAD; NADH; PA(18:3(6Z,9Z,12Z)/24:0); Phosphate; Tetracosanoyl-CoA  ; TG(18:3(6Z,9Z,12Z)/24:0/20:2(11Z,14Z)); Water; γ-Linolenoyl-CoA

## References
PMID 16305752, PMID 16276094, PMID 11860120, PMID 19393038, PMID 11827942, PMID 12077321

Pathway: De Novo Triacylglycerol Biosynthesis TG(18:3(6Z,9Z,12Z)/24:0/20:2(11Z,14Z)) (SMP0159613)